Transport, periplasmatic in Escherichia coli O25b H4 ST131 str EC958 (part 5 of 6)
Subsystem of AGORA2 Escherichia coli O25b H4 ST131 str EC958, a genome-scale metabolic model of Escherichia coli O25b H4 ST131 str EC958, version 2.01. It holds 1131 reactions.

- ATP [cytosol] + H2O [cytosol] + Mn2+ [periplasm] → ADP [cytosol] + H+ [cytosol] + Mn2+ [cytosol] + phosphate [cytosol]. manganese transport via ABC system, periplasmatic, no gene assigned.
- H+ [periplasm] + Mn2+ [periplasm] → H+ [cytosol] + Mn2+ [cytosol]. manganese transport in via proton symport, periplasmatic, no gene assigned.
- D-Mannitol [extracellular space] ⇌ D-Mannitol [periplasm]. D-Mannitol diffusion extracellular to periplasm, no gene assigned.
- D-Mannitol [periplasm] + Phosphoenolpyruvate [cytosol] → D-Mannitol 1-phosphate [cytosol] + Pyruvate [cytosol]. mannitol transport via PEP:Pyr PTS, periplasmatic, no gene assigned.
- 3-(n-Morpholino)Propanesulfonic Acid [extracellular space] ⇌ 3-(n-Morpholino)Propanesulfonic Acid [periplasm]. 3-(n-Morpholino)Propanesulfonic Acid diffusion extracellular to periplasm, no gene assigned.
- ATP [cytosol] + H2O [cytosol] + 3-(n-Morpholino)Propanesulfonic Acid [periplasm] → ADP [cytosol] + H+ [cytosol] + 3-(n-Morpholino)Propanesulfonic Acid [cytosol] + phosphate [cytosol]. MOPS transport via ABC system, periplasmatic, no gene assigned.
- Menaquinone 7 [cytosol] → Menaquinone 7 [periplasm]. Menaquinone 7 secretion, periplasmatic, no gene assigned.
- Menaquinone 7 [extracellular space] ⇌ Menaquinone 7 [periplasm]. Menaquinone 7 diffusion extracellular to periplasm, no gene assigned.
- Morphine 3-Glucuronide [extracellular space] ⇌ Morphine 3-Glucuronide [periplasm]. Morphine 3-Glucuronide diffusion extracellular to periplasm, no gene assigned.
- H+ [periplasm] + Morphine 3-Glucuronide [periplasm] → H+ [cytosol] + Morphine 3-Glucuronide [cytosol]. Glucuronate transport in via proton symport Morphine 3-Glucuronide, periplasmatic, no gene assigned.
- Morphine 6-Glucuronide [extracellular space] ⇌ Morphine 6-Glucuronide [periplasm]. Morphine 6-Glucuronide diffusion extracellular to periplasm, no gene assigned.
- H+ [periplasm] + Morphine 6-Glucuronide [periplasm] → H+ [cytosol] + Morphine 6-Glucuronide [cytosol]. Glucuronate transport in via proton symport Morphine 6-Glucuronide, periplasmatic, no gene assigned.
- Morphine [cytosol] → Morphine [periplasm]. beta-glucuronidase reaction product export Morphine, periplasmatic, no gene assigned.
- Morphine [extracellular space] ⇌ Morphine [periplasm]. Morphine diffusion extracellular to periplasm, no gene assigned.
- methanesulfonate [extracellular space] ⇌ methanesulfonate [periplasm]. methanesulfonate diffusion extracellular to periplasm, no gene assigned.
- ATP [cytosol] + H2O [cytosol] + methanesulfonate [periplasm] → ADP [cytosol] + H+ [cytosol] + methanesulfonate [cytosol] + phosphate [cytosol]. methanesulfonate transport via ABC system (periplasm), periplasmatic, no gene assigned.
- 5-Methyltetrahydrofolate [cytosol] → 5-Methyltetrahydrofolate [periplasm]. Transport of Thf, Extracellular , periplasmatic, no gene assigned.
- Metronidazole Beta-D-Glucuronide [extracellular space] ⇌ Metronidazole Beta-D-Glucuronide [periplasm]. Metronidazole Beta-D-Glucuronide diffusion extracellular to periplasm, no gene assigned.
- H+ [periplasm] + Metronidazole Beta-D-Glucuronide [periplasm] → H+ [cytosol] + Metronidazole Beta-D-Glucuronide [cytosol]. Glucuronate transport in via proton symport Metronidazole Beta-D-Glucuronide, periplasmatic, no gene assigned.
- Metronidazole [cytosol] → Metronidazole [periplasm]. beta-glucuronidase reaction product export Metronidazole, periplasmatic, no gene assigned.
- Metronidazole [extracellular space] ⇌ Metronidazole [periplasm]. Metronidazole diffusion extracellular to periplasm, no gene assigned.
- Sodium [extracellular space] ⇌ Sodium [periplasm]. Sodium diffusion extracellular to periplasm, no gene assigned.
- H+ [cytosol] + Nicotinate [cytosol] ⇌ H+ [periplasm] + Nicotinate [periplasm]. Nicotinic acid transport by proton symport reversible, periplasmatic, no gene assigned.
- Nicotinate [extracellular space] ⇌ Nicotinate [periplasm]. Nicotinate diffusion extracellular to periplasm, no gene assigned.
- H+ [periplasm] + Sodium [cytosol] ⇌ H+ [cytosol] + Sodium [periplasm]. Sodium Proton Antiporter (H:Na Is 1:1), periplasmatic, no gene assigned.
- H+ [cytosol] + Nicotinamide [cytosol] ⇌ H+ [periplasm] + Nicotinamide [periplasm]. Nicotinamide transport by proton symport reversible, periplasmatic, no gene assigned.
- Nicotinamide [extracellular space] ⇌ Nicotinamide [periplasm]. Nicotinamide diffusion extracellular to periplasm, no gene assigned.
- Ammonium [periplasm] ⇌ Ammonium [cytosol]. Transport of Ammonium ion, periplasmatic, no gene assigned.
- Ammonium [extracellular space] ⇌ Ammonium [periplasm]. Ammonium diffusion extracellular to periplasm, no gene assigned.
- NMN [extracellular space] ⇌ NMN [periplasm]. NMN diffusion extracellular to periplasm, no gene assigned.
- NMN [periplasm] → NMN [cytosol]. NMN permease, periplasmatic, no gene assigned.
- Nitrite [extracellular space] ⇌ Nitrite [periplasm]. Nitrite diffusion extracellular to periplasm, no gene assigned.
- H+ [periplasm] + Nitrite [periplasm] → H+ [cytosol] + Nitrite [cytosol]. nitrite transport in via proton symport, irreversible, periplasmatic, no gene assigned.
- Nitrite [cytosol] + Nitrate [periplasm] → Nitrite [periplasm] + Nitrate [cytosol]. nitrate transport in via nitrite antiport, periplasmatic, no gene assigned.
- Nitrate [extracellular space] ⇌ Nitrate [periplasm]. Nitrate diffusion extracellular to periplasm, no gene assigned.
- ATP [cytosol] + H2O [cytosol] + Nitrate [periplasm] → ADP [cytosol] + H+ [cytosol] + Nitrate [cytosol] + phosphate [cytosol]. nitrate transport via ABC system, periplasmatic (EC 3.6.3.26), no gene assigned.
- Nisoldipine (M5) Glucuronide [extracellular space] ⇌ Nisoldipine (M5) Glucuronide [periplasm]. Nisoldipine (M5) Glucuronide diffusion extracellular to periplasm, no gene assigned.
- H+ [periplasm] + Nisoldipine (M5) Glucuronide [periplasm] → H+ [cytosol] + Nisoldipine (M5) Glucuronide [cytosol]. Glucuronate transport in via proton symport Nisoldipine (M5) Glucuronide, periplasmatic, no gene assigned.
- Nisoldipine (M5) [cytosol] → Nisoldipine (M5) [periplasm]. beta-glucuronidase reaction product export Nisoldipine (M5), periplasmatic, no gene assigned.
- Nisoldipine (M5) [extracellular space] ⇌ Nisoldipine (M5) [periplasm]. Nisoldipine (M5) diffusion extracellular to periplasm, no gene assigned.
- Norverapamil Glucuronide [extracellular space] ⇌ Norverapamil Glucuronide [periplasm]. Norverapamil Glucuronide diffusion extracellular to periplasm, no gene assigned.
- H+ [periplasm] + Norverapamil Glucuronide [periplasm] → H+ [cytosol] + Norverapamil Glucuronide [cytosol]. Glucuronate transport in via proton symport Norverapamil Glucuronide, periplasmatic, no gene assigned.
- Norverapamil [extracellular space] ⇌ Norverapamil [periplasm]. Norverapamil diffusion extracellular to periplasm, no gene assigned.
- N-Hydroxylated Phenacetin Glucuronide [extracellular space] ⇌ N-Hydroxylated Phenacetin Glucuronide [periplasm]. N-Hydroxylated Phenacetin Glucuronide diffusion extracellular to periplasm, no gene assigned.
- N-Hydroxylated Phenacetin Glucuronide [periplasm] + H+ [periplasm] → N-Hydroxylated Phenacetin Glucuronide [cytosol] + H+ [cytosol]. Glucuronate transport in via proton symport N-Hydroxylated Phenacetin Glucuronide, periplasmatic, no gene assigned.
- N-Hydroxylated Phenacetin [cytosol] → N-Hydroxylated Phenacetin [periplasm]. beta-glucuronidase reaction product export N-Hydroxylated Phenacetin, periplasmatic, no gene assigned.
- N-Hydroxylated Phenacetin [extracellular space] ⇌ N-Hydroxylated Phenacetin [periplasm]. N-Hydroxylated Phenacetin diffusion extracellular to periplasm, no gene assigned.
- O2 [periplasm] → O2 [cytosol]. O2 transport in via diffusion, periplasmatic, no gene assigned.
- O2 [extracellular space] ⇌ O2 [periplasm]. O2 diffusion extracellular to periplasm, no gene assigned.
- octadecanoate (n-C18:0) [extracellular space] ⇌ octadecanoate (n-C18:0) [periplasm]. octadecanoate (n-C18:0) diffusion extracellular to periplasm, no gene assigned.
- H+ [periplasm] + octadecanoate (n-C18:0) [periplasm] → H+ [cytosol] + octadecanoate (n-C18:0) [cytosol]. Octadecanoate transport via proton symport, periplasmatic, no gene assigned.
- O-Desmethylepigalantamine Glucuronide [extracellular space] ⇌ O-Desmethylepigalantamine Glucuronide [periplasm]. O-Desmethylepigalantamine Glucuronide diffusion extracellular to periplasm, no gene assigned.
- H+ [periplasm] + O-Desmethylepigalantamine Glucuronide [periplasm] → H+ [cytosol] + O-Desmethylepigalantamine Glucuronide [cytosol]. Glucuronate transport in via proton symport O-Desmethylepigalantamine Glucuronide, periplasmatic, no gene assigned.
- O-Desmethylepigalantamine [cytosol] → O-Desmethylepigalantamine [periplasm]. beta-glucuronidase reaction product export O-Desmethylepigalantamine, periplasmatic, no gene assigned.
- O-Desmethylepigalantamine [extracellular space] ⇌ O-Desmethylepigalantamine [periplasm]. O-Desmethylepigalantamine diffusion extracellular to periplasm, no gene assigned.
- O-Desmethylgalantamine Glucuronide [extracellular space] ⇌ O-Desmethylgalantamine Glucuronide [periplasm]. O-Desmethylgalantamine Glucuronide diffusion extracellular to periplasm, no gene assigned.
- H+ [periplasm] + O-Desmethylgalantamine Glucuronide [periplasm] → H+ [cytosol] + O-Desmethylgalantamine Glucuronide [cytosol]. Glucuronate transport in via proton symport O-Desmethylgalantamine Glucuronide, periplasmatic, no gene assigned.
- O-Desmethylgalantamine [cytosol] → O-Desmethylgalantamine [periplasm]. beta-glucuronidase reaction product export O-Desmethylgalantamine, periplasmatic, no gene assigned.
- O-Desmethylgalantamine [extracellular space] ⇌ O-Desmethylgalantamine [periplasm]. O-Desmethylgalantamine diffusion extracellular to periplasm, no gene assigned.
- Etravarine Monohydroxylated Glucuronide (M7) [extracellular space] ⇌ Etravarine Monohydroxylated Glucuronide (M7) [periplasm]. Etravarine Monohydroxylated Glucuronide (M7) diffusion extracellular to periplasm, no gene assigned.
- H+ [periplasm] + Etravarine Monohydroxylated Glucuronide (M7) [periplasm] → H+ [cytosol] + Etravarine Monohydroxylated Glucuronide (M7) [cytosol]. Glucuronate transport in via proton symport Etravarine Monohydroxylated Glucuronide (M7), periplasmatic, no gene assigned.
- Etravarine Monohydroxylated (M1, M2, M3) [cytosol] → Etravarine Monohydroxylated (M1, M2, M3) [periplasm]. beta-glucuronidase reaction product export Etravarine Monohydroxylated (M1  M2  M3), periplasmatic, no gene assigned.
- Etravarine Monohydroxylated (M1, M2, M3) [extracellular space] ⇌ Etravarine Monohydroxylated (M1, M2, M3) [periplasm]. Etravarine Monohydroxylated (M1, M2, M3) diffusion extracellular to periplasm, no gene assigned.
- Phenobarbital O-Glucuronide [extracellular space] ⇌ Phenobarbital O-Glucuronide [periplasm]. Phenobarbital O-Glucuronide diffusion extracellular to periplasm, no gene assigned.
- H+ [periplasm] + Phenobarbital O-Glucuronide [periplasm] → H+ [cytosol] + Phenobarbital O-Glucuronide [cytosol]. Glucuronate transport in via proton symport Phenobarbital O-Glucuronide, periplasmatic, no gene assigned.
- P-Hydroxyphenobarbital [cytosol] → P-Hydroxyphenobarbital [periplasm]. beta-glucuronidase reaction product export P-Hydroxyphenobarbital, periplasmatic, no gene assigned.
- P-Hydroxyphenobarbital [extracellular space] ⇌ P-Hydroxyphenobarbital [periplasm]. P-Hydroxyphenobarbital diffusion extracellular to periplasm, no gene assigned.
- phenylacetate [extracellular space] ⇌ phenylacetate [periplasm]. phenylacetate diffusion extracellular to periplasm, no gene assigned.
- H+ [periplasm] + phenylacetate [periplasm] ⇌ H+ [cytosol] + phenylacetate [cytosol]. phenylacetate transport in via proton symporter, periplasmatic, no gene assigned.
- Lead [extracellular space] ⇌ Lead [periplasm]. Lead diffusion extracellular to periplasm, no gene assigned.
- ATP [cytosol] + H2O [cytosol] + Lead [cytosol] → ADP [cytosol] + H+ [cytosol] + Lead [periplasm] + phosphate [cytosol]. Lead (Pb+2) ABC transporter, periplasmatic, no gene assigned.
- p-Cresol [extracellular space] ⇌ p-Cresol [periplasm]. p-Cresol diffusion extracellular to periplasm, no gene assigned.
- H+ [periplasm] + p-Cresol [periplasm] ⇌ H+ [cytosol] + p-Cresol [cytosol]. p-cresol transport via proton symport, periplasmatic, no gene assigned.
- Protoheme [extracellular space] ⇌ Protoheme [periplasm]. Protoheme diffusion extracellular to periplasm, no gene assigned.
- ATP [cytosol] + H2O [cytosol] + Protoheme [periplasm] → ADP [cytosol] + H+ [cytosol] + Protoheme [cytosol] + phosphate [cytosol]. Heme transport via ABC system, periplasmatic, no gene assigned.
- L-phenylalanine [extracellular space] ⇌ L-phenylalanine [periplasm]. L-phenylalanine diffusion extracellular to periplasm, no gene assigned.
- H+ [periplasm] + L-phenylalanine [periplasm] → H+ [cytosol] + L-phenylalanine [cytosol]. L-phenylalanine transport via proton symport, periplasmatic, no gene assigned.
- L-phenylalanine [periplasm] ⇌ L-phenylalanine [cytosol]. Transport of L-Phenylalanine  via Diffusion, periplasmatic, no gene assigned.
- 3-(3-Hydroxyphenyl)Propionate Glucuronide [extracellular space] ⇌ 3-(3-Hydroxyphenyl)Propionate Glucuronide [periplasm]. 3-(3-Hydroxyphenyl)Propionate Glucuronide diffusion extracellular to periplasm, no gene assigned.
- H+ [periplasm] + 3-(3-Hydroxyphenyl)Propionate Glucuronide [periplasm] → H+ [cytosol] + 3-(3-Hydroxyphenyl)Propionate Glucuronide [cytosol]. Glucuronate transport in via proton symport 3-(3-Hydroxyphenyl)Propionate Glucuronide, periplasmatic, no gene assigned.
- p-hydroxyphenylpropionic acid [cytosol] → p-hydroxyphenylpropionic acid [periplasm]. beta-glucuronidase reaction product export 3-(3-hydroxyphenyl)propionate, periplasmatic, no gene assigned.
- p-hydroxyphenylpropionic acid [extracellular space] ⇌ p-hydroxyphenylpropionic acid [periplasm]. p-hydroxyphenylpropionic acid diffusion extracellular to periplasm, no gene assigned.
- Phenacetin Glucuronide [extracellular space] ⇌ Phenacetin Glucuronide [periplasm]. Phenacetin Glucuronide diffusion extracellular to periplasm, no gene assigned.
- H+ [periplasm] + Phenacetin Glucuronide [periplasm] → H+ [cytosol] + Phenacetin Glucuronide [cytosol]. Glucuronate transport in via proton symport Phenacetin Glucuronide, periplasmatic, no gene assigned.
- Pimelate [extracellular space] ⇌ Pimelate [periplasm]. Pimelate diffusion extracellular to periplasm, no gene assigned.
- Pimelate [periplasm] ⇌ Pimelate [cytosol]. pimelate transport via diffusion, reversible, periplasmatic, no gene assigned.
- ATP [cytosol] + H2O [cytosol] + phosphate [periplasm] → ADP [cytosol] + H+ [cytosol] + 2 phosphate [cytosol]. phosphate transport via ABC system, periplasmatic, no gene assigned.
- H+ [periplasm] + phosphate [periplasm] → H+ [cytosol] + phosphate [cytosol]. PIt6b irreversible, periplasmatic, no gene assigned.
- 3 Sodium [periplasm] + phosphate [periplasm] → 3 Sodium [cytosol] + phosphate [cytosol]. PIt7ir, periplasmatic, no gene assigned.
- phosphate [extracellular space] ⇌ phosphate [periplasm]. hydrogenphosphate diffusion extracellular to periplasm, no gene assigned.
- (R)-Pantothenate [extracellular space] ⇌ (R)-Pantothenate [periplasm]. (R)-Pantothenate diffusion extracellular to periplasm, no gene assigned.
- Sodium [periplasm] + (R)-Pantothenate [periplasm] → Sodium [cytosol] + (R)-Pantothenate [cytosol]. Pantothenate sodium symporter, periplasmatic, no gene assigned.
- H+ [cytosol] + Propionate [cytosol] ⇌ H+ [periplasm] + Propionate [periplasm]. Propionate transport via proton symport reversible, periplasmatic, no gene assigned.
- Propionate [extracellular space] ⇌ Propionate [periplasm]. propionate diffusion extracellular to periplasm, no gene assigned.
- H+ [cytosol] + Diphosphate [cytosol] → H+ [periplasm] + Diphosphate [periplasm]. Diphosphate export via proton symport, periplasmatic, no gene assigned.
- Diphosphate [extracellular space] ⇌ Diphosphate [periplasm]. Diphosphate diffusion extracellular to periplasm, no gene assigned.
- Phenylpropanoate [extracellular space] ⇌ Phenylpropanoate [periplasm]. Phenylpropanoate diffusion extracellular to periplasm, no gene assigned.
- H+ [periplasm] + Phenylpropanoate [periplasm] ⇌ H+ [cytosol] + Phenylpropanoate [cytosol]. 3-phenylpropionate transport via proton symport, reversible, periplasmatic, no gene assigned.
- Probenecid Acyl Beta-D-Glucuronide [extracellular space] ⇌ Probenecid Acyl Beta-D-Glucuronide [periplasm]. Probenecid Acyl Beta-D-Glucuronide diffusion extracellular to periplasm, no gene assigned.
- H+ [periplasm] + Probenecid Acyl Beta-D-Glucuronide [periplasm] → H+ [cytosol] + Probenecid Acyl Beta-D-Glucuronide [cytosol]. Glucuronate transport in via proton symport Probenecid Acyl Beta-D-Glucuronide, periplasmatic, no gene assigned.
- Probenecid [cytosol] → Probenecid [periplasm]. beta-glucuronidase reaction product export Probenecid, periplasmatic, no gene assigned.
- Probenecid [extracellular space] ⇌ Probenecid [periplasm]. Probenecid diffusion extracellular to periplasm, no gene assigned.
- Prontosil Glucuronide [extracellular space] ⇌ Prontosil Glucuronide [periplasm]. Prontosil Glucuronide diffusion extracellular to periplasm, no gene assigned.
- H+ [periplasm] + Prontosil Glucuronide [periplasm] → H+ [cytosol] + Prontosil Glucuronide [cytosol]. Glucuronate transport in via proton symport Prontosil Glucuronide, periplasmatic, no gene assigned.
- Prontosil [cytosol] → Prontosil [periplasm]. beta-glucuronidase reaction product export Prontosil, periplasmatic, no gene assigned.
- Prontosil [extracellular space] ⇌ Prontosil [periplasm]. Prontosil diffusion extracellular to periplasm, no gene assigned.
- Propranolol Glucuronide [extracellular space] ⇌ Propranolol Glucuronide [periplasm]. Propranolol Glucuronide diffusion extracellular to periplasm, no gene assigned.
- H+ [periplasm] + Propranolol Glucuronide [periplasm] → H+ [cytosol] + Propranolol Glucuronide [cytosol]. Glucuronate transport in via proton symport Propranolol Glucuronide, periplasmatic, no gene assigned.
- Propranolol [cytosol] → Propranolol [periplasm]. beta-glucuronidase reaction product export Propranolol, periplasmatic, no gene assigned.
- Propranolol [extracellular space] ⇌ Propranolol [periplasm]. Propranolol diffusion extracellular to periplasm, no gene assigned.
- L-proline [extracellular space] ⇌ L-proline [periplasm]. L-proline diffusion extracellular to periplasm, no gene assigned.
- L-proline [periplasm] ⇌ L-proline [cytosol]. Transport of Proline via Pat4, periplasmatic, no gene assigned.
- ATP [cytosol] + H2O [cytosol] + L-proline [periplasm] → ADP [cytosol] + H+ [cytosol] + phosphate [cytosol] + L-proline [cytosol]. L-proline transport via ABC system, periplasmatic, no gene assigned.
- H+ [periplasm] + L-proline [periplasm] → H+ [cytosol] + L-proline [cytosol]. L proline transport in via proton symport, periplasmatic, no gene assigned.
- Sodium [periplasm] + L-proline [periplasm] → Sodium [cytosol] + L-proline [cytosol]. Na+/Proline-L Symporter, periplasmatic, no gene assigned.
- Paroxetine Mii Glucuronide [extracellular space] ⇌ Paroxetine Mii Glucuronide [periplasm]. Paroxetine Mii Glucuronide diffusion extracellular to periplasm, no gene assigned.
- H+ [periplasm] + Paroxetine Mii Glucuronide [periplasm] → H+ [cytosol] + Paroxetine Mii Glucuronide [cytosol]. Glucuronate transport in via proton symport Paroxetine Mii Glucuronide, periplasmatic, no gene assigned.
- Paroxetine Mii [cytosol] → Paroxetine Mii [periplasm]. beta-glucuronidase reaction product export Paroxetine Mii, periplasmatic, no gene assigned.
- Paroxetine Mii [extracellular space] ⇌ Paroxetine Mii [periplasm]. Paroxetine Mii diffusion extracellular to periplasm, no gene assigned.
- Paroxetine Mi Glucuronide [extracellular space] ⇌ Paroxetine Mi Glucuronide [periplasm]. Paroxetine Mi Glucuronide diffusion extracellular to periplasm, no gene assigned.
- H+ [periplasm] + Paroxetine Mi Glucuronide [periplasm] → H+ [cytosol] + Paroxetine Mi Glucuronide [cytosol]. Glucuronate transport in via proton symport Paroxetine Mi Glucuronide, periplasmatic, no gene assigned.
- Paroxetine Mi [cytosol] → Paroxetine Mi [periplasm]. beta-glucuronidase reaction product export Paroxetine Mi, periplasmatic, no gene assigned.
- Paroxetine Mi [extracellular space] ⇌ Paroxetine Mi [periplasm]. Paroxetine Mi diffusion extracellular to periplasm, no gene assigned.
- pitavastatin-glucuronide [extracellular space] ⇌ pitavastatin-glucuronide [periplasm]. pitavastatin-glucuronide diffusion extracellular to periplasm, no gene assigned.
- H+ [periplasm] + pitavastatin-glucuronide [periplasm] → H+ [cytosol] + pitavastatin-glucuronide [cytosol]. Glucuronate transport in via proton symport pitavastatin-glucuronide, periplasmatic, no gene assigned.
- pitavastatin [cytosol] → pitavastatin [periplasm]. beta-glucuronidase reaction product export pitavastatin, periplasmatic, no gene assigned.
- pitavastatin [extracellular space] ⇌ pitavastatin [periplasm]. pitavastatin diffusion extracellular to periplasm, no gene assigned.
- pravastatin glucuronide [extracellular space] ⇌ pravastatin glucuronide [periplasm]. pravastatin glucuronide diffusion extracellular to periplasm, no gene assigned.
- H+ [periplasm] + pravastatin glucuronide [periplasm] → H+ [cytosol] + pravastatin glucuronide [cytosol]. Glucuronate transport in via proton symport pravastatin glucuronide, periplasmatic, no gene assigned.
- pravastatin [cytosol] → pravastatin [periplasm]. beta-glucuronidase reaction product export pravastatin, periplasmatic, no gene assigned.
- pravastatin [extracellular space] ⇌ pravastatin [periplasm]. pravastatin diffusion extracellular to periplasm, no gene assigned.
- Pyridoxamine [extracellular space] ⇌ Pyridoxamine [periplasm]. Pyridoxamine diffusion extracellular to periplasm, no gene assigned.
- ATP [cytosol] + H2O [cytosol] + Pyridoxamine [periplasm] → ADP [cytosol] + H+ [cytosol] + phosphate [cytosol] + Pyridoxamine [cytosol]. Pyridoxamine transport via ECF transporter, periplasmatic, no gene assigned.
- Pyridoxine [extracellular space] ⇌ Pyridoxine [periplasm]. Pyridoxine diffusion extracellular to periplasm, no gene assigned.
- ATP [cytosol] + H2O [cytosol] + Pyridoxine [periplasm] → ADP [cytosol] + H+ [cytosol] + phosphate [cytosol] + Pyridoxine [cytosol]. Pyridoxine transport via ECF transporter, periplasmatic, no gene assigned.
- Pyridoxal [extracellular space] ⇌ Pyridoxal [periplasm]. Pyridoxal diffusion extracellular to periplasm, no gene assigned.
- ATP [cytosol] + H2O [cytosol] + Pyridoxal [periplasm] → ADP [cytosol] + H+ [cytosol] + phosphate [cytosol] + Pyridoxal [cytosol]. Pyridoxal transport via ECF transporter, periplasmatic, no gene assigned.
- Ubiquinone-8 [extracellular space] ⇌ Ubiquinone-8 [periplasm]. Ubiquinone-8 diffusion extracellular to periplasm, no gene assigned.
- Lactam N-Glucuronide Of R406 [extracellular space] ⇌ Lactam N-Glucuronide Of R406 [periplasm]. Lactam N-Glucuronide Of R406 diffusion extracellular to periplasm, no gene assigned.
- H+ [periplasm] + Lactam N-Glucuronide Of R406 [periplasm] → H+ [cytosol] + Lactam N-Glucuronide Of R406 [cytosol]. Glucuronate transport in via proton symport Lactam N-Glucuronide Of R406, periplasmatic, no gene assigned.
- R406 [cytosol] → R406 [periplasm]. beta-glucuronidase reaction product export R406, periplasmatic, no gene assigned.
- R406 [extracellular space] ⇌ R406 [periplasm]. R406 diffusion extracellular to periplasm, no gene assigned.
- Glucuronide R529 [extracellular space] ⇌ Glucuronide R529 [periplasm]. Glucuronide R529 diffusion extracellular to periplasm, no gene assigned.
- H+ [periplasm] + Glucuronide R529 [periplasm] → H+ [cytosol] + Glucuronide R529 [cytosol]. Glucuronate transport in via proton symport Glucuronide R529, periplasmatic, no gene assigned.
- R529 [cytosol] → R529 [periplasm]. beta-glucuronidase reaction product export R529, periplasmatic, no gene assigned.
- R529 [extracellular space] ⇌ R529 [periplasm]. R529 diffusion extracellular to periplasm, no gene assigned.
- R788 (Fostamatinib) [extracellular space] ⇌ R788 (Fostamatinib) [periplasm]. R788 (Fostamatinib) diffusion extracellular to periplasm, no gene assigned.
- regorafenib-N-ß-glucuronide [extracellular space] ⇌ regorafenib-N-ß-glucuronide [periplasm]. regorafenib-N-?î?Ö-glucuronide diffusion extracellular to periplasm, no gene assigned.
- H+ [periplasm] + regorafenib-N-ß-glucuronide [periplasm] → H+ [cytosol] + regorafenib-N-ß-glucuronide [cytosol]. Glucuronate transport in via proton symport regorafenib-glucuronide, periplasmatic, no gene assigned.
- Regorafenib [cytosol] → Regorafenib [periplasm]. beta-glucuronidase reaction product export regorafenib, periplasmatic, no gene assigned.
- Regorafenib [extracellular space] ⇌ Regorafenib [periplasm]. Regorafenib diffusion extracellular to periplasm, no gene assigned.
- Repaglinide Acyl-Beta-D-Glucuronide [extracellular space] ⇌ Repaglinide Acyl-Beta-D-Glucuronide [periplasm]. Repaglinide Acyl-Beta-D-Glucuronide diffusion extracellular to periplasm, no gene assigned.
- H+ [periplasm] + Repaglinide Acyl-Beta-D-Glucuronide [periplasm] → H+ [cytosol] + Repaglinide Acyl-Beta-D-Glucuronide [cytosol]. Glucuronate transport in via proton symport Repaglinide Acyl-Beta-D-Glucuronide, periplasmatic, no gene assigned.
- Repaglinide [cytosol] → Repaglinide [periplasm]. beta-glucuronidase reaction product export Repaglinide, periplasmatic, no gene assigned.
- Repaglinide [extracellular space] ⇌ Repaglinide [periplasm]. Repaglinide diffusion extracellular to periplasm, no gene assigned.
- Riboflavin [extracellular space] ⇌ Riboflavin [periplasm]. Riboflavin diffusion extracellular to periplasm, no gene assigned.
- H+ [periplasm] + Riboflavin [periplasm] ⇌ H+ [cytosol] + Riboflavin [cytosol]. riboflavin transport in via proton symport reversible, periplasmatic, no gene assigned.
- D-ribose [extracellular space] ⇌ D-ribose [periplasm]. D-ribose diffusion extracellular to periplasm, no gene assigned.
- ATP [cytosol] + H2O [cytosol] + D-ribose [periplasm] → ADP [cytosol] + H+ [cytosol] + phosphate [cytosol] + D-ribose [cytosol]. D-ribose transport via ABC system, periplasmatic (EC 3.6.3.17), no gene assigned.
- ATP [cytosol] + H2O [cytosol] + D-ribose [cytosol] → ADP [cytosol] + H+ [cytosol] + phosphate [cytosol] + D-ribose [periplasm]. D-ribose transport out via ABC system, periplasmatic, no gene assigned.
- L-Rhamnose [extracellular space] ⇌ L-Rhamnose [periplasm]. L-Rhamnose diffusion extracellular to periplasm, no gene assigned.
- H+ [periplasm] + L-Rhamnose [periplasm] ⇌ H+ [cytosol] + L-Rhamnose [cytosol]. L-rhamnose transport via proton symport, periplasmatic, no gene assigned.
- SKF 104557 Carbamyl Glucuronide [extracellular space] ⇌ SKF 104557 Carbamyl Glucuronide [periplasm]. SKF 104557 Carbamyl Glucuronide diffusion extracellular to periplasm, no gene assigned.
- H+ [periplasm] + SKF 104557 Carbamyl Glucuronide [periplasm] → H+ [cytosol] + SKF 104557 Carbamyl Glucuronide [cytosol]. Glucuronate transport in via proton symport SKF 104557 Carbamyl Glucuronide, periplasmatic, no gene assigned.
- SKF 104557 (N-Despropyl Ropinirole) [cytosol] → SKF 104557 (N-Despropyl Ropinirole) [periplasm]. beta-glucuronidase reaction product export SKF 104557  (N-Despropyl Ropinirole), periplasmatic, no gene assigned.
- SKF 104557 (N-Despropyl Ropinirole) [extracellular space] ⇌ SKF 104557 (N-Despropyl Ropinirole) [periplasm]. SKF 104557  (N-Despropyl Ropinirole) diffusion extracellular to periplasm, no gene assigned.
- SKF 96990 Glucuronide [extracellular space] ⇌ SKF 96990 Glucuronide [periplasm]. SKF 96990 Glucuronide diffusion extracellular to periplasm, no gene assigned.
- H+ [periplasm] + SKF 96990 Glucuronide [periplasm] → H+ [cytosol] + SKF 96990 Glucuronide [cytosol]. Glucuronate transport in via proton symport SKF 96990 Glucuronide, periplasmatic, no gene assigned.
- SKF 96990 [cytosol] → SKF 96990 [periplasm]. beta-glucuronidase reaction product export SKF 96990, periplasmatic, no gene assigned.
- SKF 96990 [extracellular space] ⇌ SKF 96990 [periplasm]. SKF 96990 diffusion extracellular to periplasm, no gene assigned.
- SKF 89124 Glucuronide [extracellular space] ⇌ SKF 89124 Glucuronide [periplasm]. SKF 89124 Glucuronide diffusion extracellular to periplasm, no gene assigned.
- H+ [periplasm] + SKF 89124 Glucuronide [periplasm] → H+ [cytosol] + SKF 89124 Glucuronide [cytosol]. Glucuronate transport in via proton symport SKF 89124 Glucuronide, periplasmatic, no gene assigned.
- Hydroxy Ropinirole [cytosol] → Hydroxy Ropinirole [periplasm]. beta-glucuronidase reaction product export Hydroxy Ropinirole, periplasmatic, no gene assigned.
- Hydroxy Ropinirole [extracellular space] ⇌ Hydroxy Ropinirole [periplasm]. Hydroxy Ropinirole diffusion extracellular to periplasm, no gene assigned.
- rosuvastatin-glucuronide [extracellular space] ⇌ rosuvastatin-glucuronide [periplasm]. rosuvastatin-glucuronide diffusion extracellular to periplasm, no gene assigned.
- H+ [periplasm] + rosuvastatin-glucuronide [periplasm] → H+ [cytosol] + rosuvastatin-glucuronide [cytosol]. Glucuronate transport in via proton symport rosuvastatin-glucuronide, periplasmatic, no gene assigned.
- rosuvastatin [cytosol] → rosuvastatin [periplasm]. beta-glucuronidase reaction product export rosuvastatin, periplasmatic, no gene assigned.
- rosuvastatin [extracellular space] ⇌ rosuvastatin [periplasm]. rosuvastatin diffusion extracellular to periplasm, no gene assigned.
- R-6-Hydroxywarfarin Glucuronate [extracellular space] ⇌ R-6-Hydroxywarfarin Glucuronate [periplasm]. R-6-Hydroxywarfarin Glucuronate diffusion extracellular to periplasm, no gene assigned.
- R-6-Hydroxywarfarin Glucuronate [periplasm] + H+ [periplasm] → R-6-Hydroxywarfarin Glucuronate [cytosol] + H+ [cytosol]. Glucuronate transport in via proton symport R-6-Hydroxywarfarin Glucuronate, periplasmatic, no gene assigned.
- R-6-Hydroxywarfarin [cytosol] → R-6-Hydroxywarfarin [periplasm]. beta-glucuronidase reaction product export R-6-Hydroxywarfarin, periplasmatic, no gene assigned.
- R-6-Hydroxywarfarin [extracellular space] ⇌ R-6-Hydroxywarfarin [periplasm]. R-6-Hydroxywarfarin diffusion extracellular to periplasm, no gene assigned.
- R-7-Hydroxy Warfarin Glucuronate [extracellular space] ⇌ R-7-Hydroxy Warfarin Glucuronate [periplasm]. R-7-Hydroxy Warfarin Glucuronate diffusion extracellular to periplasm, no gene assigned.
- R-7-Hydroxy Warfarin Glucuronate [periplasm] + H+ [periplasm] → R-7-Hydroxy Warfarin Glucuronate [cytosol] + H+ [cytosol]. Glucuronate transport in via proton symport R-7-Hydroxy Warfarin Glucuronate, periplasmatic, no gene assigned.
- R-7-Hydroxywarfarin [cytosol] → R-7-Hydroxywarfarin [periplasm]. beta-glucuronidase reaction product export R-7-Hydroxywarfarin, periplasmatic, no gene assigned.
- R-7-Hydroxywarfarin [extracellular space] ⇌ R-7-Hydroxywarfarin [periplasm]. R-7-Hydroxywarfarin diffusion extracellular to periplasm, no gene assigned.
- R-8-Hydroxywarfarin Glucuronate [extracellular space] ⇌ R-8-Hydroxywarfarin Glucuronate [periplasm]. R-8-Hydroxywarfarin Glucuronate diffusion extracellular to periplasm, no gene assigned.
- R-8-Hydroxywarfarin Glucuronate [periplasm] + H+ [periplasm] → R-8-Hydroxywarfarin Glucuronate [cytosol] + H+ [cytosol]. Glucuronate transport in via proton symport R-8-Hydroxywarfarin Glucuronate, periplasmatic, no gene assigned.
- R-8-Hydroxywarfarin [cytosol] → R-8-Hydroxywarfarin [periplasm]. beta-glucuronidase reaction product export R-8-Hydroxywarfarin, periplasmatic, no gene assigned.
- R-8-Hydroxywarfarin [extracellular space] ⇌ R-8-Hydroxywarfarin [periplasm]. R-8-Hydroxywarfarin diffusion extracellular to periplasm, no gene assigned.
- Salicin [extracellular space] ⇌ Salicin [periplasm]. Salicin diffusion extracellular to periplasm, no gene assigned.
- Phosphoenolpyruvate [cytosol] + Salicin [periplasm] → Pyruvate [cytosol] + Salicin 6-phosphate [cytosol]. salicin transport via PEP:Pyr PTS, periplasmatic, no gene assigned.
- D-glucitol [extracellular space] ⇌ D-glucitol [periplasm]. D-glucitol diffusion extracellular to periplasm, no gene assigned.
- Phosphoenolpyruvate [cytosol] + D-glucitol [periplasm] → Pyruvate [cytosol] + D-Sorbitol 6-phosphate [cytosol]. D sorbitol transport via PEPPyr PTS, periplasmatic, no gene assigned.
- Sb-611855 (Intermediate Of M3) [cytosol] → Sb-611855 (Intermediate Of M3) [periplasm]. beta-glucuronidase reaction product export Sb-611855 (Intermediate Of M3), periplasmatic, no gene assigned.
- Sb-611855 (Intermediate Of M3) [extracellular space] ⇌ Sb-611855 (Intermediate Of M3) [periplasm]. Sb-611855 (Intermediate Of M3) diffusion extracellular to periplasm, no gene assigned.
- Sb_Y (Intermediate Of M4) [cytosol] → Sb_Y (Intermediate Of M4) [periplasm]. beta-glucuronidase reaction product export Sb_Y (Intermediate Of M4), periplasmatic, no gene assigned.
- Sb_Y (Intermediate Of M4) [extracellular space] ⇌ Sb_Y (Intermediate Of M4) [periplasm]. Sb_Y (Intermediate Of M4) diffusion extracellular to periplasm, no gene assigned.